paraoxon degradation in Roseicyclus elongatus
Subsystem of Roseibacterium-elongatum (paromita98/RECONSTRUCTION-OF-GENOME-SCALE-METABOLIC-MODEL), a genome-scale metabolic model of Roseicyclus elongatus. It holds 3 reactions.

1. rxn03721, EC 3.1.8.1
   H2O + DNTP <=> H+ + PNP + DETP  (cytosol)
   KEGG R05421; MetaNetX MNXR109569

2. rxn03837, EC 3.1.8.1
   H2O + Paraoxon <=> H+ + PNP + Diethylphosphoric acid  (cytosol)
   KEGG R05548; MetaNetX MNXR109675

3. rxn11584, EC 3.1.8.1
   H2O + Aryl dialkyl phosphate <=> H+ + Phenol + Dialkyl phosphate  (cytosol)
   KEGG R03979; MetaNetX MNXR108565